One subsystem of Gut microbiome atlas model msp_0506, a genome-scale metabolic model of Dorea formicigenerans (metagenomic species pangenome msp_0506): 11 reactions.
The model file names no subsystems; reactions are grouped by the subsystem or pathway that their identifiers have in BiGG, VMH, KEGG or MetaCyc, so a group may be only a fragment of its pathway.

- Tartrate → H2O + Oxaloacetate in the cytosol. (R,R)-Tartrate hydro-lyase (EC 4.2.1.32, 4.2.1.81), no gene assigned.
- 4-Hydroxy-2-oxoglutarate → Pyruvate + Glyoxalate in the cytosol. 4-Hydroxy-2-oxoglutarate glyoxylate-lyase (EC 4.1.3.16, 4.1.1.3, 4.1.2.14), no gene assigned.
- NAD + Formate → NADH + CO2 in the cytosol. Formate:NAD+ oxidoreductase (EC 1.2.1.2), no gene assigned.
- NAD + Glycine + Tetrahydrofolate ⇌ NADH + CO2 + NH3 + 5-10-Methylenetetrahydrofolate in the cytosol. glycine synthase (EC 2.1.2.10), no gene assigned.
- H2O + 2-Phosphoglycolate → Phosphate + H+ + Glycolate in the cytosol. 2-Phosphoglycolate phosphohydrolase (EC 3.1.3.18), no gene assigned.
- O2 + Glycolate → H2O2 + Glyoxalate in the cytosol. (S)-2-Hydroxy-acid:oxygen 2-oxidoreductase (EC 1.1.3.15), no gene assigned.
- NADH + H+ + Tartronate semialdehyde → NAD + Glycerate in the cytosol. (R)-Glycerate:NAD+ oxidoreductase (EC 1.1.1.60), no gene assigned.
- NADPH + H+ + Tartronate semialdehyde → NADP + Glycerate in the cytosol. (R)-Glycerate:NADP+ oxidoreductase (EC 1.1.1.60), no gene assigned.
- NAD + 1,2-Ethanediol ⇌ NADH + H+ + Glycolaldehyde in the cytosol. Glycol:NAD+ oxidoreductase (EC 1.1.1.77), no gene assigned.
- (R)-3-Hydroxybutanoyl-CoA ⇌ H2O + Crotonyl-CoA in the cytosol. (3R)-3-Hydroxybutanoyl-CoA hydro-lyase (EC 4.2.1.55), no gene assigned.
- 2-Oxoglutarate + L-Glutamine + 2 H+ + 2 Reducedferredoxin → 2 L-Glutamate + 2 Oxidizedferredoxin in the cytosol. L-Glutamate:ferredoxin oxidoreductase (transaminating) (EC 1.4.7.1), no gene assigned.

Subsystem: Glyoxylate and dicarboxylate metabolism